UTI89 (PaulineGHG/aucomana): glucose degradation (oxidative)
Organism: an organism or community that the file does not name
3 reactions and 3 genes.

- NAD(P)H + H+ + 2-dehydro-6-phospho-D-gluconate → D-gluconate 6-phosphate + NAD(P)+ in the cytosol. 6-Phospho-2-dehydro-D-gluconate:NAD+ 2-oxidoreductase, encoded by UTI89_C2302.
- D-glucono-1,5-lactone + H2O → H+ + D-gluconate in the cytosol. D-Glucono-1,5-lactone lactonohydrolase, no gene assigned.
- D-glucopyranose [extracellular] + a ubiquinone [cytosol] → an ubiquinol [cytosol] + D-glucono-1,5-lactone [extracellular]. glucose dehydrogenase, encoded by (UTI89_C0840) or (UTI89_C0137).

Genes: UTI89_C2302, UTI89_C0840, UTI89_C0137